Cysteine and methionine metabolism in Aquabacterium sp. NJ1
Subsystem of 1538295.0 (lanl/friendlyNets), a genome-scale metabolic model of Aquabacterium sp. NJ1. It holds 18 reactions and 17 genes.
The model file names no subsystems; reactions are grouped by the subsystem or pathway that their identifiers have in BiGG, VMH, KEGG or MetaCyc, so a group may be only a fragment of its pathway.

reaction | equation | compartment | EC | gene rule | PMID
rxn00423_c0: acetyl-CoA:L-serine O-acetyltransferase | Acetyl-CoA + L-Serine => CoA + O-Acetyl-L-serine | cytosol | 2.3.1.30 | KGM39174.1 or KGM42367.1 | -
rxn00649_c0: O3-acetyl-L-serine:hydrogen-sulfide 2-amino-2-carboxyethyltransferase | H2S + O-Acetyl-L-serine => Acetate + L-Cysteine | cytosol | 2.5.1.47, 2.5.1.65 | KGM41181.1 or KGM40776.1 | -
rxn02246_c0: O3-Acetyl-L-serine acetate-lyase (adding hydrogen sulfide) | H2S2O3 + O-Acetyl-L-serine <=> S-sulfocysteine + Acetate + H+ | cytosol | 2.5.1.47, 2.5.1.48 | KGM41181.1 | -
rxn00647_c0: L-Cysteine:2-oxoglutarate aminotransferase | 2-Oxoglutarate + L-Cysteine <=> Mercaptopyruvate + L-Glutamate | cytosol | 2.6.1.1, 2.6.1.3 | KGM40570.1 | -
rxn15395_c0: O-Succinyl-L-homoserine succinate-lyase (adding cysteine) | L-Cysteine + O-Succinyl-L-homoserine <=> (2R)-2-azaniumyl-4-{[(2R)-2-azaniumyl-2-carboxylatoethyl]sulfanyl}butanoate + Succinate + H+ | cytosol | 2.5.1.48, 4.2.99.9 | KGM41333.1 or KGM42448.1 | -
rxn05957_c0: O4-succinyl-L-homoserine:hydrogen sulfide S-(3-amino-3-carboxypropyl)transferase | O-Succinyl-L-homoserine + H2S => Homocysteine + Succinate | cytosol | 2.5.1.-, 2.5.1.48 | KGM41333.1 or KGM42448.1 | -
rxn03052_c0: 5-Methyltetrahydropteroyltri-L-glutamate:L-homocysteine S-methyltransferase | Homocysteine + 5-Methyltetrahydropteroyltri-L-glutamate <=> L-Methionine + Tetrahydropteroyltri-L-glutamate | cytosol | 2.1.1.14 | KGM40143.1 | -
rxn00126_c0: ATP:L-methionine S-adenosyltransferase | H2O + ATP + L-Methionine => Phosphate + PPi + S-Adenosyl-L-methionine + H+ | cytosol | 2.5.1.6 | KGM42102.1 | -
rxn00127_c0: S-adenosyl-L-methionine carboxy-lyase [(5-deoxy-5-adenosyl)(3-aminopropyl)methylsulfonium-forming] | S-Adenosyl-L-methionine + H+ => CO2 + S-Adenosylmethioninamine | cytosol | 4.1.1.50 | KGM41973.1 | -
rxn01406_c0: S-Adenosylmethioninamine:putrescine 3-aminopropyltransferase | S-Adenosylmethioninamine + Putrescine => H+ + 5-Methylthioadenosine + Spermidine | cytosol | 2.5.1.16 | KGM41974.1 or KGM39504.1 or KGM40719.1 or KGM41938.1 | -
rxn01021_c0: Methylthioadenosine methylthioribohydrolase | 5-Methylthioadenosine + H2O <=> Adenine + 5-Methylthio-D-ribose | cytosol | 3.2.2.16, 3.2.2.9 | KGM40807.1 and KGM40807.1 | -
rxn00143_c0: S-Adenosyl-L-homocysteine homocysteinylribohydrolase | H2O + S-Adenosyl-homocysteine <=> S-Ribosylhomocysteine + Adenine | cytosol | 3.2.2.9 | KGM40807.1 | -
rxn06077_c0: L-methionine:oxidized-thioredoxin S-oxidoreductase | H2O + L-Methionine + trdox <=> L-Methionine S-oxide + trdrd | cytosol | 1.8.4.13, 1.8.4.14 | KGM39828.1 | -
rxn06078_c0: O-acetyl-L-homoserine acetate-lyase (L-homocysteine forming) | O-Acetyl-L-homoserine + H2S2O3 + trdrd => Acetate + H+ + Sulfite + Homocysteine + trdox | cytosol | - | KGM41333.1 or KGM42448.1 | -
rxn00141_c0: S-Adenosyl-L-homocysteine hydrolase | H2O + S-Adenosyl-homocysteine <=> Homocysteine + Adenosine | cytosol | 3.3.1.1 | KGM40330.1 | -
rxn00693_c0: 5-Methyltetrahydrofolate:L-homocysteine S-methyltransferase | Homocysteine + 5-Methyltetrahydrofolate => L-Methionine + Tetrahydrofolate | cytosol | 2.1.1.13 | - | -
rxn01303_c0: Acetyl-CoA:L-homoserine O-acetyltransferase | Acetyl-CoA + L-Homoserine => CoA + O-Acetyl-L-homoserine | cytosol | 2.3.1.31 | - | -
rxn00952_c0: O-acetyl-L-homoserine:hydrogen sulfide S-(3-amino-3-carboxypropyl)transferase | H2S + O-Acetyl-L-homoserine => Acetate + Homocysteine | cytosol | 2.5.1.49, 4.2.99.10 | KGM41333.1 or KGM42448.1 | -

Genes: KGM39174.1, KGM42367.1, KGM40807.1, KGM41181.1, KGM40776.1, KGM41333.1, KGM42448.1, KGM40143.1, KGM42102.1, KGM40570.1, KGM39828.1, KGM41974.1, KGM39504.1, KGM40719.1, KGM41938.1, KGM40330.1, KGM41973.1